Pseudomonas_E_qingdaonensis_S29_bc29__testmultiplegenomes.RAST.fbamodel (TheMEMOLab/SalmonMicrobialGenomeAtlas_SMGA): Synthesis and degradation of ketone bodies
Organism: an organism or community that the file does not name
3 reactions and 4 genes.
The model file names no subsystems; reactions are grouped by the subsystem or pathway that their identifiers have in BiGG, VMH, KEGG or MetaCyc, so a group may be only a fragment of its pathway.

reaction | equation | compartment | EC | gene rule | PMID
rxn00992_c0: 3 Hydroxybutanoate NAD plus oxidoreductase | NAD + (R)-3-Hydroxybutanoate ⇌ NADH + H+ + Acetoacetate | cytosol_0 | 1.1.1.30 | Pseudomonas_E_qingdaonensis_S29_bc29__testmultiplegenomes.RAST.CDS.1637 | -
rxn00290_c0: succinyl CoA acetoacetate CoA transferase | Succinyl-CoA + Acetoacetate ⇌ Succinate + Acetoacetyl-CoA | cytosol_0 | 2.8.3.5 | Pseudomonas_E_qingdaonensis_S29_bc29__testmultiplegenomes.RAST.CDS.1275 or Pseudomonas_E_qingdaonensis_S29_bc29__testmultiplegenomes.RAST.CDS.1274 | -
rxn00991_c0: S 3 hydroxy 3 methylglutaryl CoA acetoacetate lyase acetyl CoA forming | HMG-CoA ⇌ Acetyl-CoA + Acetoacetate | cytosol_0 | 4.1.3.4 | Pseudomonas_E_qingdaonensis_S29_bc29__testmultiplegenomes.RAST.CDS.893 | -